One subsystem of azospira_genomic (mishakula-group/community_sampling), a genome-scale metabolic model of an organism or community that the file does not name: 9 reactions and 4 genes.
The model file names no subsystems; reactions are grouped by the subsystem or pathway that their identifiers have in BiGG, VMH, KEGG or MetaCyc, so a group may be only a fragment of its pathway.

1. 5-Methyltetrahydrofolate:L-homocysteine S-methyltransferase, EC 2.1.1.13
   Homocysteine0 [oryzae_c] + 5-Methyltetrahydrofolate0 [oryzae_c] + 0.01 oryzae_METS_oryzae_c upper bound [fraction_reaction] => L-Methionine0 [oryzae_c] + Tetrahydrofolate0 [oryzae_c]
   Genes: oryzae_NC_016616_1_783475_787059

2. Formate:tetrahydrofolate ligase (ADP-forming), EC 6.3.4.3
   ATP0 [oryzae_c] + Formate0 [oryzae_c] + Tetrahydrofolate0 [oryzae_c] + 0.01 oryzae_FTHFLi_oryzae_c upper bound [fraction_reaction] => Phosphate0 [oryzae_c] + ADP0 [oryzae_c] + 10-Formyltetrahydrofolate0 [oryzae_c]

3. 10-Formyltetrahydrofolate amidohydrolase, EC 3.5.1.10
   H2O0 [oryzae_c] + 10-Formyltetrahydrofolate0 [oryzae_c] + 0.01 oryzae_FTHFD_oryzae_c upper bound [fraction_reaction] => H+0 [oryzae_c] + Formate0 [oryzae_c] + Tetrahydrofolate0 [oryzae_c]
   Genes: oryzae_NC_016616_1_763311_764141

4. 5,10-Methenyltetrahydrofolate 5-hydrolase (decyclizing), EC 3.5.4.9
   H2O0 [oryzae_c] + 5-10-Methenyltetrahydrofolate0 [oryzae_c] + 0.01 oryzae_MTHFC_oryzae_c upper bound [fraction_reaction] <=> H+0 [oryzae_c] + 10-Formyltetrahydrofolate0 [oryzae_c] + 0.01 oryzae_MTHFC_oryzae_c lower bound [fraction_reaction]
   Genes: NC_016616_1_92490_91645 [oryzae_NC_016616_1_92490_91645]

5. 5,10-Methylenetetrahydrofolate:glycine hydroxymethyltransferase, EC 2.1.2.1
   H2O0 [oryzae_c] + Glycine0 [oryzae_c] + 5-10-Methylenetetrahydrofolate0 [oryzae_c] + 0.01 oryzae_GHMT_oryzae_c upper bound [fraction_reaction] <=> L-Serine0 [oryzae_c] + Tetrahydrofolate0 [oryzae_c] + 0.01 oryzae_GHMT_oryzae_c lower bound [fraction_reaction]
   Genes: oryzae_NC_016616_1_1328632_1329873

6. 5,10-methylenetetrahydromethanopterin:glycine hydroxymethyltransferase, EC 2.1.2.1
   L-Serine0 + H4MPT0 => H2O0 + Glycine0 + 5,10-Methylenetetrahydromethanopterin0  (oryzae_c)
   Genes: oryzae_NC_016616_1_1328632_1329873 Closed in the default model.

7. 5,10-methylenetetrahydrofolate:NADP+ oxidoreductase, EC 1.5.1.5
   NADP0 [oryzae_c] + 5-10-Methylenetetrahydrofolate0 [oryzae_c] + 0.01 oryzae_MTHFD_oryzae_c upper bound [fraction_reaction] <=> NADPH0 [oryzae_c] + 5-10-Methenyltetrahydrofolate0 [oryzae_c] + 0.01 oryzae_MTHFD_oryzae_c lower bound [fraction_reaction]
   Genes: NC_016616_1_92490_91645 [oryzae_NC_016616_1_92490_91645]

8. 5-Formyltetrahydrofolate cyclo-ligase (ADP-forming), EC 6.3.3.2
   ATP0 [oryzae_c] + 5-Formyltetrahydrofolate0 [oryzae_c] + 0.01 oryzae_FTCL_oryzae_c upper bound [fraction_reaction] => Phosphate0 [oryzae_c] + ADP0 [oryzae_c] + 5-10-Methenyltetrahydrofolate0 [oryzae_c]

9. 5-methyltetrahydropteroyltri-L-glutamate:L-selenohomocysteine Se-methyltransferase, EC 2.1.1.13
   5-Methyltetrahydropteroyltri-L-glutamate0 [oryzae_c] + Selenohomocysteine0 [oryzae_c] + 0.01 oryzae_rxn16206_oryzae_c0_oryzae_c upper bound [fraction_reaction] <=> Tetrahydropteroyltri-L-glutamate0 [oryzae_c] + Selenomethionine0 [oryzae_c] + 0.01 oryzae_rxn16206_oryzae_c0_oryzae_c lower bound [fraction_reaction]
   Genes: oryzae_NC_016616_1_783475_787059

Genes: oryzae_NC_016616_1_763311_764141, oryzae_NC_016616_1_1328632_1329873, oryzae_NC_016616_1_783475_787059, NC_016616_1_92490_91645

Subsystem: folate transformations I